One subsystem of Mus musculus (SchroederLabWSU/ecMMU1868-TPS), a genome-scale metabolic model of Mus musculus: 1421 reactions and 65 genes (part 10 of 12).

- acetaminophen/paracetamol [extracellular] → acetaminophen/paracetamol [cytoplasm]. Uptake of acetaminophen by enterocytes, no gene assigned.
- acetaminophen/paracetamol [cytoplasm] → acetaminophen/paracetamol [extracellular]. Uptake of acetaminophen by enterocytes (reversible), no gene assigned.
- acetaminophen/paracetamol [extracellular] + Adenosine Triphosphate [cytoplasm] + Water [cytoplasm] + 0.643202 prot_Q9CVX4 [cytoplasm] → acetaminophen/paracetamol [cytoplasm] + Adenosine Diphosphate [cytoplasm] + Proton [cytoplasm] + Orthophosphate [cytoplasm]. Uptake of acetaminophen by the hepatocytes, encoded by Abcc3.
- acetaminophen/paracetamol [cytoplasm] → acetaminophen/paracetamol [endoplasmic_reticulum]. ACMPitr, no gene assigned.
- acetaminophen/paracetamol [endoplasmic_reticulum] → acetaminophen/paracetamol [cytoplasm]. ACMPitr (reversible), no gene assigned.
- acetaminophen/paracetamol [cytoplasm] + Adenosine Triphosphate [cytoplasm] + Water [cytoplasm] + 0.672299 prot_A0A0G2JF49 [cytoplasm] → acetaminophen/paracetamol [extracellular] + Adenosine Diphosphate [cytoplasm] + Proton [cytoplasm] + Orthophosphate [cytoplasm]. Efflux of acetaminophen by P-gp from the enterocytes into lumen, encoded by Abcb1b.
- acetaminophen/paracetamol [endoplasmic_reticulum] + Proton [endoplasmic_reticulum] + Nicotinamide Adenine Dinucleotide Phosphate - Reduced [endoplasmic_reticulum] + Oxygen [endoplasmic_reticulum] + 0.912804 prot_standard [cytoplasm] → 2 Water [endoplasmic_reticulum] + Nicotinamide Adenine Dinucleotide Phosphate [endoplasmic_reticulum] + NAPQI [endoplasmic_reticulum]. NAPQIhr, no gene assigned.
- allopurinol [extracellular] + Sodium [extracellular] + 13.2849 prot_E9PXX9 [cytoplasm] → allopurinol [cytoplasm] + Sodium [cytoplasm]. Uptake of allopurinol by the enterocytes, encoded by Slc28a1.
- allopurinol + Water + Oxygen + 2.83689 prot_Q3TP30 → Hydrogen Peroxide + oxypurinol in the cytoplasm. Oxidation of allopurinol to oxypurinol in hepatocytes, encoded by Xdh.
- Proton [cytoplasm] + oxypurinol [cytoplasm] → Proton [extracellular] + oxypurinol [extracellular]. Release of oxypurinol into portal blood, no gene assigned.
- Proton [extracellular] + oxypurinol [extracellular] → Proton [cytoplasm] + oxypurinol [cytoplasm]. Release of oxypurinol into portal blood (reversible), no gene assigned.
- oxypurinol [cytoplasm] + 0.618532 prot_A0A3B2WD85 [cytoplasm] → oxypurinol [extracellular]. Uptake of oxypurinol by hepatocytes (reversible), encoded by Slc22a7.
- oxypurinol [extracellular] + 0.618532 prot_A0A3B2WD85 [cytoplasm] → oxypurinol [cytoplasm]. Uptake of oxypurinol by hepatocytes, encoded by Slc22a7.
- allopurinol + Water + Oxygen + 1.91106 prot_O54754 → Hydrogen Peroxide + oxypurinol in the cytoplasm. Oxidation of allopurinol to oxypurinol in hepatocytes, encoded by Aox1.
- allopurinol [cytoplasm] + 0.364997 prot_A0A3B2WD85 [cytoplasm] → allopurinol [extracellular]. Uptake of allopurinol by the hepatocytes (reversible), encoded by Slc22a7.
- allopurinol [extracellular] + Sodium [extracellular] + 1.45119 prot_C1PHX7 [cytoplasm] → allopurinol [cytoplasm] + Sodium [cytoplasm]. Uptake of allopurinol by the enterocytes, encoded by Slc28a2.
- allopurinol [extracellular] + Sodium [extracellular] + 0.340291 prot_D6RFS6 [cytoplasm] → allopurinol [cytoplasm] + Sodium [cytoplasm]. Uptake of allopurinol by the enterocytes, encoded by Slc28a3.
- allopurinol [extracellular] + Proton [extracellular] + 0.340291 prot_D6RFS6 [cytoplasm] → allopurinol [cytoplasm] + Proton [cytoplasm]. Uptake of allopurinol by the enterocytes, encoded by Slc28a3.
- allopurinol [extracellular] + 0.364997 prot_A0A3B2WD85 [cytoplasm] → allopurinol [cytoplasm]. Uptake of allopurinol by the hepatocytes, encoded by Slc22a7.
- AM1 (cyclosporine) [endoplasmic_reticulum] + Proton [endoplasmic_reticulum] + Nicotinamide Adenine Dinucleotide Phosphate - Reduced [endoplasmic_reticulum] + Oxygen [endoplasmic_reticulum] + 0.13059 prot_D3Z707 [cytoplasm] → AM19 (cyclosporine) [endoplasmic_reticulum] + Water [endoplasmic_reticulum] + Nicotinamide Adenine Dinucleotide Phosphate [endoplasmic_reticulum]. Alternative pathway for formation of AM19 from AM1 in hepatocytes, encoded by Cyp3a25.
- AM19 (cyclosporine) [endoplasmic_reticulum] → AM19 (cyclosporine) [cytoplasm]. AM19CSitr, no gene assigned.
- AM19 (cyclosporine) [cytoplasm] → AM19 (cyclosporine) [endoplasmic_reticulum]. AM19CSitr (reversible), no gene assigned.
- AM19 (cyclosporine) [cytoplasm] + Adenosine Triphosphate [cytoplasm] + Water [cytoplasm] → Adenosine Diphosphate [cytoplasm] + AM19 (cyclosporine) [extracellular] + Proton [cytoplasm] + Orthophosphate [cytoplasm]. Efflux of AM19-cyclosporine into bile, no gene assigned.
- AM19 (cyclosporine) [extracellular] → AM19 (cyclosporine) [cytoplasm]. Efflux of AM19-cyclosporine into hepatic vein (reversible), no gene assigned.
- AM19 (cyclosporine) [cytoplasm] → AM19 (cyclosporine) [extracellular]. Efflux of AM19-cyclosporine into hepatic vein, no gene assigned.
- AM1 (cyclosporine) [endoplasmic_reticulum] + Proton [endoplasmic_reticulum] + Nicotinamide Adenine Dinucleotide Phosphate - Reduced [endoplasmic_reticulum] + Oxygen [endoplasmic_reticulum] + 0.526455 prot_Q3UW87 [cytoplasm] → AM19 (cyclosporine) [endoplasmic_reticulum] + Water [endoplasmic_reticulum] + Nicotinamide Adenine Dinucleotide Phosphate [endoplasmic_reticulum]. Alternative pathway for formation of AM19 from AM1 in hepatocytes, encoded by Cyp3a13.
- AM1 (cyclosporine) [endoplasmic_reticulum] + Proton [endoplasmic_reticulum] + Nicotinamide Adenine Dinucleotide Phosphate - Reduced [endoplasmic_reticulum] + Oxygen [endoplasmic_reticulum] + 0.357375 prot_Q2KHL4 [cytoplasm] → AM19 (cyclosporine) [endoplasmic_reticulum] + Water [endoplasmic_reticulum] + Nicotinamide Adenine Dinucleotide Phosphate [endoplasmic_reticulum]. Alternative pathway for formation of AM19 from AM1 in hepatocytes, encoded by Cyp3a16.
- AM1 (cyclosporine) [endoplasmic_reticulum] + Proton [endoplasmic_reticulum] + Nicotinamide Adenine Dinucleotide Phosphate - Reduced [endoplasmic_reticulum] + Oxygen [endoplasmic_reticulum] + 3.34191 prot_Q9EQW4 [cytoplasm] → AM19 (cyclosporine) [endoplasmic_reticulum] + Water [endoplasmic_reticulum] + Nicotinamide Adenine Dinucleotide Phosphate [endoplasmic_reticulum]. Alternative pathway for formation of AM19 from AM1 in hepatocytes, encoded by Cyp3a44.
- AM1 (cyclosporine) [endoplasmic_reticulum] + Proton [endoplasmic_reticulum] + Nicotinamide Adenine Dinucleotide Phosphate - Reduced [endoplasmic_reticulum] + Oxygen [endoplasmic_reticulum] + 0.304686 prot_Q3UEN8 [cytoplasm] → AM19 (cyclosporine) [endoplasmic_reticulum] + Water [endoplasmic_reticulum] + Nicotinamide Adenine Dinucleotide Phosphate [endoplasmic_reticulum]. Alternative pathway for formation of AM19 from AM1 in hepatocytes, encoded by Cyp3a11.
- AM1 (cyclosporine) [endoplasmic_reticulum] + Proton [endoplasmic_reticulum] + Nicotinamide Adenine Dinucleotide Phosphate - Reduced [endoplasmic_reticulum] + Oxygen [endoplasmic_reticulum] + 0.228801 prot_A0A0G2JE14 [cytoplasm] → AM19 (cyclosporine) [endoplasmic_reticulum] + Water [endoplasmic_reticulum] + Nicotinamide Adenine Dinucleotide Phosphate [endoplasmic_reticulum]. Alternative pathway for formation of AM19 from AM1 in hepatocytes, encoded by Cyp3a59.
- AM1 (cyclosporine) [endoplasmic_reticulum] + Proton [endoplasmic_reticulum] + Nicotinamide Adenine Dinucleotide Phosphate - Reduced [endoplasmic_reticulum] + Oxygen [endoplasmic_reticulum] + 1.23229 prot_D3YYZ0 [cytoplasm] → AM19 (cyclosporine) [endoplasmic_reticulum] + Water [endoplasmic_reticulum] + Nicotinamide Adenine Dinucleotide Phosphate [endoplasmic_reticulum]. Alternative pathway for formation of AM19 from AM1 in hepatocytes, encoded by Cyp3a57.
- AM1 (cyclosporine) [endoplasmic_reticulum] + Proton [endoplasmic_reticulum] + Nicotinamide Adenine Dinucleotide Phosphate - Reduced [endoplasmic_reticulum] + Oxygen [endoplasmic_reticulum] + 0.224103 prot_Q9JMA7 [cytoplasm] → AM19 (cyclosporine) [endoplasmic_reticulum] + Water [endoplasmic_reticulum] + Nicotinamide Adenine Dinucleotide Phosphate [endoplasmic_reticulum]. Alternative pathway for formation of AM19 from AM1 in hepatocytes, encoded by Cyp3a41b.
- AM1 (cyclosporine) [endoplasmic_reticulum] + Proton [endoplasmic_reticulum] + Nicotinamide Adenine Dinucleotide Phosphate - Reduced [endoplasmic_reticulum] + Oxygen [endoplasmic_reticulum] + 0.131597 prot_Q9JMA7 [cytoplasm] → AM19 (cyclosporine) [endoplasmic_reticulum] + Water [endoplasmic_reticulum] + Nicotinamide Adenine Dinucleotide Phosphate [endoplasmic_reticulum]. Alternative pathway for formation of AM19 from AM1 in hepatocytes, encoded by Cyp3a41a.
- AM9 (cyclosporine) [endoplasmic_reticulum] + Proton [endoplasmic_reticulum] + Nicotinamide Adenine Dinucleotide Phosphate - Reduced [endoplasmic_reticulum] + Oxygen [endoplasmic_reticulum] + 0.912804 prot_standard [cytoplasm] → AM19 (cyclosporine) [endoplasmic_reticulum] + Water [endoplasmic_reticulum] + Nicotinamide Adenine Dinucleotide Phosphate [endoplasmic_reticulum]. Oxidation of AM9 to AM19 (cyclosporine) in hepatocytes, no gene assigned.
- AM1c (cyclosporine) [endoplasmic_reticulum] + Oxygen [endoplasmic_reticulum] + 0.912804 prot_standard [cytoplasm] → AM1Ac (cyclosporine) [endoplasmic_reticulum] + Water [endoplasmic_reticulum] + Proton [endoplasmic_reticulum]. Oxidation of AM1c to AM1Ac in hepatocytes (alternative mechanism), no gene assigned.
- AM1Ac (cyclosporine) [endoplasmic_reticulum] → AM1Ac (cyclosporine) [cytoplasm]. AM1ACCSitr (reversible), no gene assigned.
- AM1Ac (cyclosporine) [cytoplasm] → AM1Ac (cyclosporine) [endoplasmic_reticulum]. AM1ACCSitr, no gene assigned.
- AM1Ac (cyclosporine) [cytoplasm] → AM1Ac (cyclosporine) [extracellular]. Efflux of AM1Ac-cyclosporine into hepatic vein, no gene assigned.
- AM1Ac (cyclosporine) [extracellular] → AM1Ac (cyclosporine) [cytoplasm]. Efflux of AM1Ac-cyclosporine into hepatic vein (reversible), no gene assigned.
- AM1AL (cyclosporine) [endoplasmic_reticulum] + Nicotinamide Adenine Dinucleotide Phosphate - Reduced [endoplasmic_reticulum] + Oxygen [endoplasmic_reticulum] + 0.912804 prot_standard [cytoplasm] → AM1A (cyclosporine) [endoplasmic_reticulum] + Water [endoplasmic_reticulum] + Nicotinamide Adenine Dinucleotide Phosphate [endoplasmic_reticulum]. Formation of AM1A-cyclosporine in hepatocytes, no gene assigned.
- AM1A (cyclosporine) [endoplasmic_reticulum] → AM1A (cyclosporine) [cytoplasm]. AM1ACSitr, no gene assigned.
- AM1A (cyclosporine) [cytoplasm] → AM1A (cyclosporine) [endoplasmic_reticulum]. AM1ACSitr (reversible), no gene assigned.
- AM1A (cyclosporine) [cytoplasm] + Adenosine Triphosphate [cytoplasm] + Water [cytoplasm] → Adenosine Diphosphate [cytoplasm] + AM1A (cyclosporine) [extracellular] + Proton [cytoplasm] + Orthophosphate [cytoplasm]. Efflux of AM1A-cyclosporine into bile, no gene assigned.
- AM1A (cyclosporine) [extracellular] → AM1A (cyclosporine) [cytoplasm]. Efflux of AM1A (cyclosporine) into portal blood (reversible), no gene assigned.
- AM1A (cyclosporine) [cytoplasm] → AM1A (cyclosporine) [extracellular]. Efflux of AM1A (cyclosporine) into portal blood, no gene assigned.
- AM1 (cyclosporine) + Nicotinamide Adenine Dinucleotide Phosphate + 0.912804 prot_standard → AM1AL (cyclosporine) + Proton + Nicotinamide Adenine Dinucleotide Phosphate - Reduced in the cytoplasm. Formation of AM1AL-cyclosporine in hepatocytes, no gene assigned.
- AM1AL (cyclosporine) [cytoplasm] → AM1AL (cyclosporine) [endoplasmic_reticulum]. AM1ALCSitr, no gene assigned.
- AM1AL (cyclosporine) [endoplasmic_reticulum] → AM1AL (cyclosporine) [cytoplasm]. AM1ALCSitr (reversible), no gene assigned.
- AM1AL (cyclosporine) [cytoplasm] + Adenosine Triphosphate [cytoplasm] + Water [cytoplasm] → Adenosine Diphosphate [cytoplasm] + AM1AL (cyclosporine) [extracellular] + Proton [cytoplasm] + Orthophosphate [cytoplasm]. Efflux of AM1AL-cyclosporine into bile, no gene assigned.
- AM1AL (cyclosporine) [extracellular] → AM1AL (cyclosporine) [cytoplasm]. Efflux of AM1AL (cyclosporine) into portal blood (reversible), no gene assigned.
- AM1AL (cyclosporine) [cytoplasm] → AM1AL (cyclosporine) [extracellular]. Efflux of AM1AL (cyclosporine) into portal blood, no gene assigned.
- AM1c (cyclosporine) [endoplasmic_reticulum] + Proton [endoplasmic_reticulum] + Nicotinamide Adenine Dinucleotide Phosphate - Reduced [endoplasmic_reticulum] + Oxygen [endoplasmic_reticulum] + 0.912804 prot_standard [cytoplasm] → AM1c9 (cyclosporine) [endoplasmic_reticulum] + Water [endoplasmic_reticulum] + Nicotinamide Adenine Dinucleotide Phosphate [endoplasmic_reticulum]. Oxidation of AM1c to AM1c9 in hepatocytes (alternative mechanism), no gene assigned.
- AM1c9 (cyclosporine) [endoplasmic_reticulum] → AM1c9 (cyclosporine) [cytoplasm]. AM1C9CSitr, no gene assigned.
- AM1c9 (cyclosporine) [cytoplasm] → AM1c9 (cyclosporine) [endoplasmic_reticulum]. AM1C9CSitr (reversible), no gene assigned.
- AM1c9 (cyclosporine) [cytoplasm] + Adenosine Triphosphate [cytoplasm] + Water [cytoplasm] → Adenosine Diphosphate [cytoplasm] + AM1c9 (cyclosporine) [extracellular] + Proton [cytoplasm] + Orthophosphate [cytoplasm]. Efflux of AM1c9-cyclosporine into bile, no gene assigned.
- AM1c9 (cyclosporine) [extracellular] → AM1c9 (cyclosporine) [cytoplasm]. Efflux of AM1c9-cyclosporine into hepatic vein (reversible), no gene assigned.
- AM1c9 (cyclosporine) [cytoplasm] → AM1c9 (cyclosporine) [extracellular]. Efflux of AM1c9-cyclosporine into hepatic vein, no gene assigned.
- cyclosporine [endoplasmic_reticulum] + Proton [endoplasmic_reticulum] + Nicotinamide Adenine Dinucleotide Phosphate - Reduced [endoplasmic_reticulum] + Oxygen [endoplasmic_reticulum] + 0.912804 prot_standard [cytoplasm] → AM1c (cyclosporine) [endoplasmic_reticulum] + Water [endoplasmic_reticulum] + Nicotinamide Adenine Dinucleotide Phosphate [endoplasmic_reticulum]. Oxidation of cyclosporine to AM1c in hepatocytes, no gene assigned.
- AM1c (cyclosporine) [endoplasmic_reticulum] → AM1c (cyclosporine) [cytoplasm]. AM1CCSitr, no gene assigned.
- AM1c (cyclosporine) [cytoplasm] → AM1c (cyclosporine) [endoplasmic_reticulum]. AM1CCSitr (reversible), no gene assigned.
- AM1c (cyclosporine) [endoplasmic_reticulum] + 0.912804 prot_standard [cytoplasm] + Uridine-5'-Diphosphate-Glucuronate [endoplasmic_reticulum] → AM1c-glucuronide (cyclosporine) [endoplasmic_reticulum] + Proton [endoplasmic_reticulum] + Uridine Diphosphate [endoplasmic_reticulum]. Glucuronidation of AM1c in hepatocytes, no gene assigned.
- AM1c-glucuronide (cyclosporine) [endoplasmic_reticulum] → AM1c-glucuronide (cyclosporine) [cytoplasm]. AM1CGLCitr (reversible), no gene assigned.
- AM1c-glucuronide (cyclosporine) [cytoplasm] → AM1c-glucuronide (cyclosporine) [endoplasmic_reticulum]. AM1CGLCitr, no gene assigned.
- AM1c-glucuronide (cyclosporine) [cytoplasm] + Adenosine Triphosphate [cytoplasm] + Water [cytoplasm] → Adenosine Diphosphate [cytoplasm] + AM1c-glucuronide (cyclosporine) [extracellular] + Proton [cytoplasm] + Orthophosphate [cytoplasm]. Efflux of AM1c-glucuronide into bile, no gene assigned.
- AM1c (cyclosporine) [cytoplasm] + Adenosine Triphosphate [cytoplasm] + Water [cytoplasm] → Adenosine Diphosphate [cytoplasm] + AM1c (cyclosporine) [extracellular] + Proton [cytoplasm] + Orthophosphate [cytoplasm]. Efflux of AM1c-cyclosporine into bile, no gene assigned.
- AM1c (cyclosporine) [extracellular] → AM1c (cyclosporine) [cytoplasm]. Efflux of AM1c-cyclosporine into hepatic vein (reversible), no gene assigned.
- AM1c (cyclosporine) [cytoplasm] → AM1c (cyclosporine) [extracellular]. Efflux of AM1c-cyclosporine into hepatic vein, no gene assigned.
- cyclosporine [endoplasmic_reticulum] + Proton [endoplasmic_reticulum] + Nicotinamide Adenine Dinucleotide Phosphate - Reduced [endoplasmic_reticulum] + Oxygen [endoplasmic_reticulum] + 0.13059 prot_D3Z707 [cytoplasm] → AM1 (cyclosporine) [endoplasmic_reticulum] + Water [endoplasmic_reticulum] + Nicotinamide Adenine Dinucleotide Phosphate [endoplasmic_reticulum]. Oxidation of cyclosporine to AM1 in hepatocytes, encoded by Cyp3a25.
- AM1 (cyclosporine) [endoplasmic_reticulum] → AM1 (cyclosporine) [cytoplasm]. AM1CSAitr, no gene assigned.
- AM1 (cyclosporine) [cytoplasm] → AM1 (cyclosporine) [endoplasmic_reticulum]. AM1CSAitr (reversible), no gene assigned.
- AM1 (cyclosporine) [cytoplasm] → AM1 (cyclosporine) [extracellular]. Efflux of AM1 (cyclosporine) into portal blood, no gene assigned.
- AM1 (cyclosporine) [extracellular] → AM1 (cyclosporine) [cytoplasm]. Efflux of AM1 (cyclosporine) into portal blood (reversible), no gene assigned.
- AM1 (cyclosporine) [cytoplasm] + Adenosine Triphosphate [cytoplasm] + Water [cytoplasm] → Adenosine Diphosphate [cytoplasm] + AM1 (cyclosporine) [extracellular] + Proton [cytoplasm] + Orthophosphate [cytoplasm]. Efflux of AM1-cyclosporine into bile, no gene assigned.
- cyclosporine [endoplasmic_reticulum] + Proton [endoplasmic_reticulum] + Nicotinamide Adenine Dinucleotide Phosphate - Reduced [endoplasmic_reticulum] + Oxygen [endoplasmic_reticulum] + 0.526455 prot_Q3UW87 [cytoplasm] → AM1 (cyclosporine) [endoplasmic_reticulum] + Water [endoplasmic_reticulum] + Nicotinamide Adenine Dinucleotide Phosphate [endoplasmic_reticulum]. Oxidation of cyclosporine to AM1 in hepatocytes, encoded by Cyp3a13.
- cyclosporine [endoplasmic_reticulum] + Proton [endoplasmic_reticulum] + Nicotinamide Adenine Dinucleotide Phosphate - Reduced [endoplasmic_reticulum] + Oxygen [endoplasmic_reticulum] + 0.357375 prot_Q2KHL4 [cytoplasm] → AM1 (cyclosporine) [endoplasmic_reticulum] + Water [endoplasmic_reticulum] + Nicotinamide Adenine Dinucleotide Phosphate [endoplasmic_reticulum]. Oxidation of cyclosporine to AM1 in hepatocytes, encoded by Cyp3a16.
- cyclosporine [endoplasmic_reticulum] + Proton [endoplasmic_reticulum] + Nicotinamide Adenine Dinucleotide Phosphate - Reduced [endoplasmic_reticulum] + Oxygen [endoplasmic_reticulum] + 3.34191 prot_Q9EQW4 [cytoplasm] → AM1 (cyclosporine) [endoplasmic_reticulum] + Water [endoplasmic_reticulum] + Nicotinamide Adenine Dinucleotide Phosphate [endoplasmic_reticulum]. Oxidation of cyclosporine to AM1 in hepatocytes, encoded by Cyp3a44.
- cyclosporine [endoplasmic_reticulum] + Proton [endoplasmic_reticulum] + Nicotinamide Adenine Dinucleotide Phosphate - Reduced [endoplasmic_reticulum] + Oxygen [endoplasmic_reticulum] + 0.304686 prot_Q3UEN8 [cytoplasm] → AM1 (cyclosporine) [endoplasmic_reticulum] + Water [endoplasmic_reticulum] + Nicotinamide Adenine Dinucleotide Phosphate [endoplasmic_reticulum]. Oxidation of cyclosporine to AM1 in hepatocytes, encoded by Cyp3a11.
- cyclosporine [endoplasmic_reticulum] + Proton [endoplasmic_reticulum] + Nicotinamide Adenine Dinucleotide Phosphate - Reduced [endoplasmic_reticulum] + Oxygen [endoplasmic_reticulum] + 0.228801 prot_A0A0G2JE14 [cytoplasm] → AM1 (cyclosporine) [endoplasmic_reticulum] + Water [endoplasmic_reticulum] + Nicotinamide Adenine Dinucleotide Phosphate [endoplasmic_reticulum]. Oxidation of cyclosporine to AM1 in hepatocytes, encoded by Cyp3a59.
- cyclosporine [endoplasmic_reticulum] + Proton [endoplasmic_reticulum] + Nicotinamide Adenine Dinucleotide Phosphate - Reduced [endoplasmic_reticulum] + Oxygen [endoplasmic_reticulum] + 1.23229 prot_D3YYZ0 [cytoplasm] → AM1 (cyclosporine) [endoplasmic_reticulum] + Water [endoplasmic_reticulum] + Nicotinamide Adenine Dinucleotide Phosphate [endoplasmic_reticulum]. Oxidation of cyclosporine to AM1 in hepatocytes, encoded by Cyp3a57.
- cyclosporine [endoplasmic_reticulum] + Proton [endoplasmic_reticulum] + Nicotinamide Adenine Dinucleotide Phosphate - Reduced [endoplasmic_reticulum] + Oxygen [endoplasmic_reticulum] + 0.224103 prot_Q9JMA7 [cytoplasm] → AM1 (cyclosporine) [endoplasmic_reticulum] + Water [endoplasmic_reticulum] + Nicotinamide Adenine Dinucleotide Phosphate [endoplasmic_reticulum]. Oxidation of cyclosporine to AM1 in hepatocytes, encoded by Cyp3a41b.
- cyclosporine [endoplasmic_reticulum] + Proton [endoplasmic_reticulum] + Nicotinamide Adenine Dinucleotide Phosphate - Reduced [endoplasmic_reticulum] + Oxygen [endoplasmic_reticulum] + 0.131597 prot_Q9JMA7 [cytoplasm] → AM1 (cyclosporine) [endoplasmic_reticulum] + Water [endoplasmic_reticulum] + Nicotinamide Adenine Dinucleotide Phosphate [endoplasmic_reticulum]. Oxidation of cyclosporine to AM1 in hepatocytes, encoded by Cyp3a41a.
- cyclosporine [endoplasmic_reticulum] + Proton [endoplasmic_reticulum] + Nicotinamide Adenine Dinucleotide Phosphate - Reduced [endoplasmic_reticulum] + Oxygen [endoplasmic_reticulum] + 0.13059 prot_D3Z707 [cytoplasm] → AM9 (cyclosporine) [endoplasmic_reticulum] + Water [endoplasmic_reticulum] + Nicotinamide Adenine Dinucleotide Phosphate [endoplasmic_reticulum]. Oxidation of cyclosporine to AM9 in hepatocytes, encoded by Cyp3a25.
- AM9 (cyclosporine) [endoplasmic_reticulum] → AM9 (cyclosporine) [cytoplasm]. AM9CSAitr, no gene assigned.
- AM9 (cyclosporine) [cytoplasm] → AM9 (cyclosporine) [endoplasmic_reticulum]. AM9CSAitr (reversible), no gene assigned.
- AM9 (cyclosporine) [cytoplasm] + Adenosine Triphosphate [cytoplasm] + Water [cytoplasm] → Adenosine Diphosphate [cytoplasm] + AM9 (cyclosporine) [extracellular] + Proton [cytoplasm] + Orthophosphate [cytoplasm]. Efflux of AM9-cyclosporine into bile, no gene assigned.
- AM9 (cyclosporine) [extracellular] → AM9 (cyclosporine) [cytoplasm]. Efflux of AM9 (cyclosporine) into portal blood (reversible), no gene assigned.
- AM9 (cyclosporine) [cytoplasm] → AM9 (cyclosporine) [extracellular]. Efflux of AM9 (cyclosporine) into portal blood, no gene assigned.
- cyclosporine [endoplasmic_reticulum] + Proton [endoplasmic_reticulum] + Nicotinamide Adenine Dinucleotide Phosphate - Reduced [endoplasmic_reticulum] + Oxygen [endoplasmic_reticulum] + 0.526455 prot_Q3UW87 [cytoplasm] → AM9 (cyclosporine) [endoplasmic_reticulum] + Water [endoplasmic_reticulum] + Nicotinamide Adenine Dinucleotide Phosphate [endoplasmic_reticulum]. Oxidation of cyclosporine to AM9 in hepatocytes, encoded by Cyp3a13.
- cyclosporine [endoplasmic_reticulum] + Proton [endoplasmic_reticulum] + Nicotinamide Adenine Dinucleotide Phosphate - Reduced [endoplasmic_reticulum] + Oxygen [endoplasmic_reticulum] + 0.357375 prot_Q2KHL4 [cytoplasm] → AM9 (cyclosporine) [endoplasmic_reticulum] + Water [endoplasmic_reticulum] + Nicotinamide Adenine Dinucleotide Phosphate [endoplasmic_reticulum]. Oxidation of cyclosporine to AM9 in hepatocytes, encoded by Cyp3a16.
- cyclosporine [endoplasmic_reticulum] + Proton [endoplasmic_reticulum] + Nicotinamide Adenine Dinucleotide Phosphate - Reduced [endoplasmic_reticulum] + Oxygen [endoplasmic_reticulum] + 3.34191 prot_Q9EQW4 [cytoplasm] → AM9 (cyclosporine) [endoplasmic_reticulum] + Water [endoplasmic_reticulum] + Nicotinamide Adenine Dinucleotide Phosphate [endoplasmic_reticulum]. Oxidation of cyclosporine to AM9 in hepatocytes, encoded by Cyp3a44.
- cyclosporine [endoplasmic_reticulum] + Proton [endoplasmic_reticulum] + Nicotinamide Adenine Dinucleotide Phosphate - Reduced [endoplasmic_reticulum] + Oxygen [endoplasmic_reticulum] + 0.304686 prot_Q3UEN8 [cytoplasm] → AM9 (cyclosporine) [endoplasmic_reticulum] + Water [endoplasmic_reticulum] + Nicotinamide Adenine Dinucleotide Phosphate [endoplasmic_reticulum]. Oxidation of cyclosporine to AM9 in hepatocytes, encoded by Cyp3a11.
- cyclosporine [endoplasmic_reticulum] + Proton [endoplasmic_reticulum] + Nicotinamide Adenine Dinucleotide Phosphate - Reduced [endoplasmic_reticulum] + Oxygen [endoplasmic_reticulum] + 0.228801 prot_A0A0G2JE14 [cytoplasm] → AM9 (cyclosporine) [endoplasmic_reticulum] + Water [endoplasmic_reticulum] + Nicotinamide Adenine Dinucleotide Phosphate [endoplasmic_reticulum]. Oxidation of cyclosporine to AM9 in hepatocytes, encoded by Cyp3a59.
- cyclosporine [endoplasmic_reticulum] + Proton [endoplasmic_reticulum] + Nicotinamide Adenine Dinucleotide Phosphate - Reduced [endoplasmic_reticulum] + Oxygen [endoplasmic_reticulum] + 1.23229 prot_D3YYZ0 [cytoplasm] → AM9 (cyclosporine) [endoplasmic_reticulum] + Water [endoplasmic_reticulum] + Nicotinamide Adenine Dinucleotide Phosphate [endoplasmic_reticulum]. Oxidation of cyclosporine to AM9 in hepatocytes, encoded by Cyp3a57.
- cyclosporine [endoplasmic_reticulum] + Proton [endoplasmic_reticulum] + Nicotinamide Adenine Dinucleotide Phosphate - Reduced [endoplasmic_reticulum] + Oxygen [endoplasmic_reticulum] + 0.224103 prot_Q9JMA7 [cytoplasm] → AM9 (cyclosporine) [endoplasmic_reticulum] + Water [endoplasmic_reticulum] + Nicotinamide Adenine Dinucleotide Phosphate [endoplasmic_reticulum]. Oxidation of cyclosporine to AM9 in hepatocytes, encoded by Cyp3a41b.
- cyclosporine [endoplasmic_reticulum] + Proton [endoplasmic_reticulum] + Nicotinamide Adenine Dinucleotide Phosphate - Reduced [endoplasmic_reticulum] + Oxygen [endoplasmic_reticulum] + 0.131597 prot_Q9JMA7 [cytoplasm] → AM9 (cyclosporine) [endoplasmic_reticulum] + Water [endoplasmic_reticulum] + Nicotinamide Adenine Dinucleotide Phosphate [endoplasmic_reticulum]. Oxidation of cyclosporine to AM9 in hepatocytes, encoded by Cyp3a41a.
- Adenosine Triphosphate [cytoplasm] + carboxy-gliclazide [cytoplasm] + Water [cytoplasm] → Adenosine Diphosphate [cytoplasm] + carboxy-gliclazide [extracellular] + Proton [cytoplasm] + Orthophosphate [cytoplasm]. Excretion of carboxy-gliclazide into bile, no gene assigned.
- carboxy-gliclazide [extracellular] → carboxy-gliclazide [cytoplasm]. Excretion of carboxy-gliclazide into hepatic vein (reversible), no gene assigned.
- carboxy-gliclazide [cytoplasm] → carboxy-gliclazide [endoplasmic_reticulum]. CRGLZitr (reversible), no gene assigned.
- carboxy-gliclazide [endoplasmic_reticulum] → carboxy-gliclazide [cytoplasm]. CRGLZitr, no gene assigned.
- carboxy-gliclazide [cytoplasm] → carboxy-gliclazide [extracellular]. Excretion of carboxy-gliclazide into hepatic vein, no gene assigned.
- Methyl-hydroxy-gliclazide [endoplasmic_reticulum] + Oxygen [endoplasmic_reticulum] + 0.912804 prot_standard [cytoplasm] → carboxy-gliclazide [endoplasmic_reticulum] + Water [endoplasmic_reticulum] + Proton [endoplasmic_reticulum]. Oxidation of methyl-hydroxy-gliclazide to carboxy-gliclazide in hepatocytes, no gene assigned.
- cerivastatin-M22 [endoplasmic_reticulum] → cerivastatin-M22 [cytoplasm]. CRVSM22itr, no gene assigned.
- cerivastatin-M22 [cytoplasm] → cerivastatin-M22 [endoplasmic_reticulum]. CRVSM22itr (reversible), no gene assigned.
- cerivastatin-M31 [cytoplasm] → cerivastatin-M31 [endoplasmic_reticulum]. CRVSM31itr, no gene assigned.
- cerivastatin-M31 [endoplasmic_reticulum] → cerivastatin-M31 [cytoplasm]. CRVSM31itr (reversible), no gene assigned.
- cyclosporine + 3'-Phosphoadenylyl Sulfate + 0.912804 prot_standard → cyclosporine-sulphate + Proton + Adenosine 3,5-Bismonophosphate in the cytoplasm. Conjugation of cyclosporine with sulphate for excretion in hepatocytes, no gene assigned.
- Adenosine Triphosphate [cytoplasm] + cyclosporine-sulphate [cytoplasm] + Water [cytoplasm] → Adenosine Diphosphate [cytoplasm] + cyclosporine-sulphate [extracellular] + Proton [cytoplasm] + Orthophosphate [cytoplasm]. Efflux of cyclosporine-sulphate into bile, no gene assigned.
- cyclosporine-sulphate [extracellular] → cyclosporine-sulphate [cytoplasm]. Efflux of cyclosporine-sulphate into hepatic vein (reversible), no gene assigned.
- cyclosporine-sulphate [cytoplasm] → cyclosporine-sulphate [extracellular]. Efflux of cyclosporine-sulphate into hepatic vein, no gene assigned.
- cyclosporine [cytoplasm] → cyclosporine [endoplasmic_reticulum]. CSAitr, no gene assigned.
- cyclosporine [endoplasmic_reticulum] → cyclosporine [cytoplasm]. CSAitr (reversible), no gene assigned.
- cyclosporine [cytoplasm] → cyclosporine [extracellular]. Uptake of cyclosporine by the enterocytes (reversible), no gene assigned.
- cyclosporine [extracellular] → cyclosporine [cytoplasm]. Uptake of cyclosporine by the enterocytes, no gene assigned.
- Adenosine Triphosphate [cytoplasm] + cyclosporine [cytoplasm] + Water [cytoplasm] + 630.135 prot_A0A0G2JF49 [cytoplasm] → Adenosine Diphosphate [cytoplasm] + cyclosporine [extracellular] + Proton [cytoplasm] + Orthophosphate [cytoplasm]. Efflux of cyclosporine by P-gp from the enterocytes into lumen, encoded by Abcb1b.
- Acetyl Coenzyme A + cysteine-conjugate-acetaminophen + 0.912804 prot_standard → Coenzyme A + Proton + acetaminophen-mercapturate-conjugate/N-acetyl-cysteine-acetaminophen in the cytoplasm. Acetylation of cysteine-conjugate-acetaminophen in hepatocytes, no gene assigned.
- Adenosine Triphosphate [cytoplasm] + Water [cytoplasm] + acetaminophen-mercapturate-conjugate/N-acetyl-cysteine-acetaminophen [cytoplasm] + 0.643202 prot_Q9CVX4 [cytoplasm] → Adenosine Diphosphate [cytoplasm] + Proton [cytoplasm] + acetaminophen-mercapturate-conjugate/N-acetyl-cysteine-acetaminophen [extracellular] + Orthophosphate [cytoplasm]. Efflux of acetaminophen-mercapturate-conjugate from enterocytes into portal blood, encoded by Abcc3.
- Adenosine Triphosphate [cytoplasm] + Water [cytoplasm] + acetaminophen-mercapturate-conjugate/N-acetyl-cysteine-acetaminophen [extracellular] + 0.643202 prot_Q9CVX4 [cytoplasm] → Adenosine Diphosphate [cytoplasm] + Proton [cytoplasm] + acetaminophen-mercapturate-conjugate/N-acetyl-cysteine-acetaminophen [cytoplasm] + Orthophosphate [cytoplasm]. Uptake of acetaminophen-mercapturate-conjugate by the hepatocytes, encoded by Abcc3.
- cysteine-conjugate-acetaminophen [endoplasmic_reticulum] → cysteine-conjugate-acetaminophen [cytoplasm]. CYSACMPitr, no gene assigned.
- cysteine-conjugate-acetaminophen [cytoplasm] → cysteine-conjugate-acetaminophen [endoplasmic_reticulum]. CYSACMPitr (reversible), no gene assigned.
- Adenosine Triphosphate [cytoplasm] + cysteine-conjugate-acetaminophen [cytoplasm] + Water [cytoplasm] → Adenosine Diphosphate [cytoplasm] + cysteine-conjugate-acetaminophen [extracellular] + Proton [cytoplasm] + Orthophosphate [cytoplasm]. Efflux of cysteine-conjugate-acetaminophen into hepatic vein, no gene assigned.
- Adenosine Triphosphate [cytoplasm] + dehydro-gliclazide [cytoplasm] + Water [cytoplasm] → Adenosine Diphosphate [cytoplasm] + dehydro-gliclazide [extracellular] + Proton [cytoplasm] + Orthophosphate [cytoplasm]. Excretion of dehydro-gliclazide into bile, no gene assigned.
- dehydro-gliclazide [extracellular] → dehydro-gliclazide [cytoplasm]. Excretion of dehydro-gliclazide into hepatic vein (reversible), no gene assigned.
- dehydro-gliclazide [cytoplasm] → dehydro-gliclazide [extracellular]. Excretion of dehydro-gliclazide into hepatic vein, no gene assigned.
- Gliclazide + Nicotinamide Adenine Dinucleotide Phosphate + 0.912804 prot_standard → dehydro-gliclazide + Proton + Nicotinamide Adenine Dinucleotide Phosphate - Reduced in the cytoplasm. Dehydrogenation of gliclazide to dehydro-gliclazide in hepatocytes, no gene assigned.
- des-isopropyl-dihydro-fluvastatin-tetranor [endoplasmic_reticulum] + 0.912804 prot_standard [cytoplasm] + Uridine-5'-Diphosphate-Glucuronate [endoplasmic_reticulum] → des-isopropyl-dihydro-fluvastatin-tetranor-glucuronide [endoplasmic_reticulum] + Proton [endoplasmic_reticulum] + Uridine Diphosphate [endoplasmic_reticulum]. Glucuronidation of des-isopropyl-dihydro-fluvastatin-tetranor, no gene assigned.
- des-isopropyl-dihydro-fluvastatin-tetranor-glucuronide [endoplasmic_reticulum] → des-isopropyl-dihydro-fluvastatin-tetranor-glucuronide [cytoplasm]. FVSTETGLUitr (reversible), no gene assigned.
- des-isopropyl-dihydro-fluvastatin-tetranor-glucuronide [cytoplasm] → des-isopropyl-dihydro-fluvastatin-tetranor-glucuronide [endoplasmic_reticulum]. FVSTETGLUitr, no gene assigned.
- des-isopropyl-dihydro-fluvastatin-tetranor-glucuronide [cytoplasm] → des-isopropyl-dihydro-fluvastatin-tetranor-glucuronide [extracellular]. Exit of des-isopropyl-dihydro-fluvastatin-tetranor-glucuronide into hepatic vein for excretion in urine, no gene assigned.
- des-isopropyl-dihydro-fluvastatin-tetranor-glucuronide [extracellular] → des-isopropyl-dihydro-fluvastatin-tetranor-glucuronide [cytoplasm]. Exit of des-isopropyl-dihydro-fluvastatin-tetranor-glucuronide into hepatic vein for excretion in urine (reversible), no gene assigned.
- des-isopropyl-dihydro-fluvastatin-tetranor [cytoplasm] → des-isopropyl-dihydro-fluvastatin-tetranor [endoplasmic_reticulum]. FVSTETitr, no gene assigned.
- des-isopropyl-dihydro-fluvastatin-tetranor [endoplasmic_reticulum] → des-isopropyl-dihydro-fluvastatin-tetranor [cytoplasm]. FVSTETitr (reversible), no gene assigned.
- des-isopropyl-dihydro-fluvastatin-tetranor [cytoplasm] → des-isopropyl-dihydro-fluvastatin-tetranor [extracellular]. Exit of des-isopropyl-dihydro-fluvastatin-tetranor into hepatic vein for excretion in urine, no gene assigned.
- des-isopropyl-dihydro-fluvastatin-tetranor [extracellular] → des-isopropyl-dihydro-fluvastatin-tetranor [cytoplasm]. Exit of des-isopropyl-dihydro-fluvastatin-tetranor into hepatic vein for excretion in urine (reversible), no gene assigned.
- Glycine [endoplasmic_reticulum] → Glycine [cytoplasm]. GLYitr, no gene assigned.
- Glycine [cytoplasm] → Glycine [endoplasmic_reticulum]. GLYitr (reversible), no gene assigned.
- Adenosine Triphosphate [cytoplasm] + Gliclazide [cytoplasm] + Water [cytoplasm] → Adenosine Diphosphate [cytoplasm] + Gliclazide [extracellular] + Proton [cytoplasm] + Orthophosphate [cytoplasm]. Excretion of gliclazide into bile, no gene assigned.
- Gliclazide [extracellular] → Gliclazide [cytoplasm]. Uptake of gliclazide into enterocytes, no gene assigned.
- Gliclazide [cytoplasm] → Gliclazide [endoplasmic_reticulum]. GLZitr, no gene assigned.
- Gliclazide [endoplasmic_reticulum] → Gliclazide [cytoplasm]. GLZitr (reversible), no gene assigned.
- Gliclazide [cytoplasm] → Gliclazide [extracellular]. Uptake of gliclazide into enterocytes (reversible), no gene assigned.
- Gliclazide [endoplasmic_reticulum] + Proton [endoplasmic_reticulum] + Nicotinamide Adenine Dinucleotide Phosphate - Reduced [endoplasmic_reticulum] + Oxygen [endoplasmic_reticulum] + 288.067 prot_D6RJ25 [cytoplasm] → Water [endoplasmic_reticulum] + Methyl-hydroxy-gliclazide [endoplasmic_reticulum] + Nicotinamide Adenine Dinucleotide Phosphate [endoplasmic_reticulum]. Oxidation of gliclazide to methyl-hydroxy-gliclazide in hepatocytes, encoded by Cyp2c66.
- Methyl-hydroxy-gliclazide [endoplasmic_reticulum] → Methyl-hydroxy-gliclazide [cytoplasm]. MHGLZitr, no gene assigned.
- Adenosine Triphosphate [cytoplasm] + Water [cytoplasm] + Methyl-hydroxy-gliclazide [cytoplasm] → Adenosine Diphosphate [cytoplasm] + Proton [cytoplasm] + Methyl-hydroxy-gliclazide [extracellular] + Orthophosphate [cytoplasm]. Excretion of Methyl-hydroxy-gliclazide into bile, no gene assigned.
- Methyl-hydroxy-gliclazide [extracellular] → Methyl-hydroxy-gliclazide [cytoplasm]. Excretion of Methyl-hydroxy-gliclazide into hepatic vein (reversible), no gene assigned.
- Methyl-hydroxy-gliclazide [cytoplasm] → Methyl-hydroxy-gliclazide [endoplasmic_reticulum]. MHGLZitr (reversible), no gene assigned.
- Methyl-hydroxy-gliclazide [cytoplasm] → Methyl-hydroxy-gliclazide [extracellular]. Excretion of Methyl-hydroxy-gliclazide into hepatic vein, no gene assigned.
- Gliclazide [endoplasmic_reticulum] + Proton [endoplasmic_reticulum] + Nicotinamide Adenine Dinucleotide Phosphate - Reduced [endoplasmic_reticulum] + Oxygen [endoplasmic_reticulum] + 0.127567 prot_Q148B1 [cytoplasm] → Water [endoplasmic_reticulum] + Methyl-hydroxy-gliclazide [endoplasmic_reticulum] + Nicotinamide Adenine Dinucleotide Phosphate [endoplasmic_reticulum]. Oxidation of gliclazide to methyl-hydroxy-gliclazide in hepatocytes, encoded by Cyp2c65.
- Gliclazide [endoplasmic_reticulum] + Proton [endoplasmic_reticulum] + Nicotinamide Adenine Dinucleotide Phosphate - Reduced [endoplasmic_reticulum] + Oxygen [endoplasmic_reticulum] + 0.127306 prot_Q9D816 [cytoplasm] → Water [endoplasmic_reticulum] + Methyl-hydroxy-gliclazide [endoplasmic_reticulum] + Nicotinamide Adenine Dinucleotide Phosphate [endoplasmic_reticulum]. Oxidation of gliclazide to methyl-hydroxy-gliclazide in hepatocytes, encoded by Cyp2c55.
- Gliclazide [endoplasmic_reticulum] + Proton [endoplasmic_reticulum] + Nicotinamide Adenine Dinucleotide Phosphate - Reduced [endoplasmic_reticulum] + Oxygen [endoplasmic_reticulum] + 0.126443 prot_Q64458 [cytoplasm] → Water [endoplasmic_reticulum] + Methyl-hydroxy-gliclazide [endoplasmic_reticulum] + Nicotinamide Adenine Dinucleotide Phosphate [endoplasmic_reticulum]. Oxidation of gliclazide to methyl-hydroxy-gliclazide in hepatocytes, encoded by Cyp2c29.

Subsystem: Drug metabolism